Cardiolipin Biosynthesis CL(20:4(5Z,8Z,11Z,14Z)/22:5(7Z,10Z,13Z,16Z,19Z)/20:4(5Z,8Z,11Z,14Z)/16:0) (SMP0341781)

Organism: Mus musculus
Category: Metabolite Pathway / Metabolic

Summary:
Cardiolipin (CL) is an important component of the inner mitochondrial membrane where it constitutes about 20% of the total lipid composition. It is essential for the optimal function of numerous enzymes that are involved in mitochondrial energy metabolism (Wikipedia). Cardiolipin biosynthesis occurs mainly in the mitochondria, but there also exists an alternative synthesis route for CDP-diacylglycerol that takes place in the endoplasmic reticulum. This second route may supplement this pathway. All membrane-localized enzymes are coloured dark green in the image. First, dihydroxyacetone phosphate (or glycerone phosphate) from glycolysis is used by the cytosolic enzyme glycerol-3-phosphate dehydrogenase [NAD(+)] to synthesize sn-glycerol 3-phosphate. Second, the mitochondrial outer membrane enzyme glycerol-3-phosphate acyltransferase esterifies an acyl-group to the sn-1 position of sn-glycerol 3-phosphate to form 1-acyl-sn-glycerol 3-phosphate (lysophosphatidic acid or LPA). Third, the enzyme 1-acyl-sn-glycerol-3-phosphate acyltransferase converts LPA into phosphatidic acid (PA or 1,2-diacyl-sn-glycerol 3-phosphate) by esterifying an acyl-group to the sn-2 position of the glycerol backbone. PA is then transferred to the inner mitochondrial membrane to continue cardiolipin synthesis. Fourth, magnesium-dependent phosphatidate cytidylyltransferase catalyzes the conversion of PA into CDP-diacylglycerol. Fifth, CDP-diacylglycerol--glycerol-3-phosphate 3-phosphatidyltransferase synthesizes phosphatidylglycerophosphate (PGP). Sixth, phosphatidylglycerophosphatase and protein-tyrosine phosphatase dephosphorylates PGP to form phosphatidylglycerol (PG). Last, cardiolipin synthase catalyzes the synthesis of cardiolipin by transferring a phosphatidyl group from a second CDP-diacylglycerol to PG. It requires a divalent metal cation cofactor.

References:
PMID 3027100, PMID 3755721, PMID 3015943, PMID 1721057, PMID 16682971, PMID 16141072